One subsystem of Path2Models BMID000000141572, a genome-scale metabolic model of Parvularcula bermudensis (strain ATCC BAA-594 / HTCC2503 / KCTC 12087): 12 reactions and 9 genes.
The model assigns no subsystems; reactions are grouped by the KEGG pathway of their KEGG reaction, so a group may be only a fragment of its pathway. Arrows are two-way because the pipeline did not curate directions.

reaction | equation | compartment | EC | gene rule | PMID
R07765 | H(+) + NADH(2-) + (2E)-Octadecenoyl-[acp] <-> Octadecanoyl-[acyl-carrier protein] + NAD(+) | intracellular | 1.3.1.93 | PB2503_03782 | -
R07764 | H2O + (2E)-Octadecenoyl-[acp] <-> 3-Hydroxyoctadecanoyl-[acp] | intracellular | 4.2.1.134 | PB2503_02432 | -
R07763 | H(+) + 3-Oxostearoyl-[acp] + NADPH <-> 3-Hydroxyoctadecanoyl-[acp] + NADP(+) | intracellular | 1.1.1.100 | PB2503_11249 | -
R07759 | H(+) + 3-oxooctadecanoyl-CoA(4-) + NADPH <-> 3-hydroxyoctadecanoyl-CoA(4-) + NADP(+) | intracellular | 1.1.1.-, 1.1.1.211, 1.1.1.330 | PB2503_11249 | -
R07760 | H2O + trans-2-octadecenoyl-CoA(4-) <-> 3-hydroxyoctadecanoyl-CoA(4-) | intracellular | 4.2.1.-, 4.2.1.134, 4.2.1.17, 4.2.1.74 | - | -
R07762 | CO(2) + 3-Oxostearoyl-[acp] + holo-[acyl-carrier protein] <-> carboxyacetyl-[acyl-carrier protein] + palmitoyl-[acyl-carrier protein] | intracellular | 2.3.1.179, 2.3.1.199, 2.3.1.41 | PB2503_11239 or PB2503_03772 | -
R07951 | H2O + (2E,6Z,9Z,12Z,15Z,18Z)-Tetracosahexa-2,6,9,12,15,18-enoyl-CoA <-> (6Z,9Z,12Z,15Z,18Z)-3-Hydroxytetracosapenta-6,9,12,15,18-enoyl-CoA | intracellular | 4.2.1.- | PB2503_07067 | -
Stearoyl-CoA hydrolase | H2O + stearoyl-CoA(4-) <-> H(+) + CoA + stearate | intracellular | 3.1.2.2, 3.1.2.20 | PB2503_09964 | -
Palmitoyl-CoA hydrolase | H2O + palmitoyl-CoA <-> H(+) + palmitate + CoA | intracellular | 3.1.2.2, 3.1.2.22 | PB2503_09964 or PB2503_05037 | -
R07935 | H2O + (2E,6Z,9Z,12Z,15Z,18Z,21Z)-Tetracosahepta-2,6,9,12,15,18,21-enoyl- CoA <-> (6Z,9Z,12Z,15Z,18Z,21Z)-3-Hydroxytetracosahexa-6,9,12,15,18,21- enoyl-CoA | intracellular | 4.2.1.-, 4.2.1.74 | PB2503_07067 | -
steroyl-CoA,hydrogen-donor:oxygen oxidoreductase | 2 H(+) + 2 ferrocytochrome b5 + stearoyl-CoA(4-) + dioxygen <-> 2 ferricytochrome b5 + 2 H2O + oleoyl-CoA(4-) | intracellular | 1.14.19.1 | MetaCyc_GI0G_2105_MONOMER | -
Oleoyl-CoA hydrolase | H2O + oleoyl-CoA(4-) <-> H(+) + CoA + oleate | intracellular | 3.1.2.-, 3.1.2.2, 3.1.2.20 | PB2503_09964 | -

Genes: PB2503_03782, PB2503_02432, PB2503_11239, PB2503_03772, PB2503_11249, PB2503_07067, PB2503_09964, PB2503_05037, MetaCyc_GI0G_2105_MONOMER

Subsystem: Biosynthesis of unsaturated fatty acids